One subsystem of SRR9220801.asm1 (Gibbons-Lab/2021_microbiome_course_data), a genome-scale metabolic model of an organism or community that the file does not name: 47 reactions and 18 genes.
The model file names no subsystems; reactions are grouped by the subsystem or pathway that their identifiers have in BiGG, VMH, KEGG or MetaCyc, so a group may be only a fragment of its pathway.

reaction | equation | compartment | EC | gene rule | PMID
Adenylate kinase (Inorganic triphosphate) | AMP + Inorganic triphosphate ⇌ ADP + Diphosphate | cytosol | 2.7.4.3 | k141_292_6 | -
Adenylate kinase (Inorganic triphosphate) | AMP + Inorganic triphosphate ⇌ ADP + Diphosphate | cytosol | - | k141_292_6 | -
NCAIR synthetase and NCAIR mutase | 5-amino-1-(5-phospho-D-ribosyl)imidazole + ATP + Bicarbonate → 5-amino-1-(5-phospho-D-ribosyl)imidazole-4-carboxylate + ADP + H+ + Phosphate | cytosol | - | k141_77_10 and k141_77_11 | -
ATP pyridoxal 5'-phosphotransferase | ATP + Pyridoxamine → ADP + Pyridoxamine 5'-phosphate + H+ | cytosol | - | k141_270_6 | -
Carbamate kinase | ATP + CO2 + Ammonium → ADP + Carbamoyl phosphate + 2 H+ | cytosol | - | k141_98_65 | -
Aspartate carbamoyltransferase | L-Aspartate + Carbamoyl phosphate → N-Carbamoyl-L-aspartate + H+ + Phosphate | cytosol | - | k141_246_6 | -
DTTP cytidine 5'-phosphotransferase | Cytidine + DTTP ⇌ CMP + DTDP + H+ | cytosol | - | k141_210_25 | -
CTP synthase  NH3 | ATP + Ammonium + UTP → ADP + CTP + 2 H+ + Phosphate | cytosol | 6.3.4.2 | k141_316_96 | -
Cytidine kinase (ATP) | ATP + Cytidine → ADP + CMP + H+ | cytosol | - | k141_210_25 | -
Cytidine kinase (GTP) | Cytidine + GTP → CMP + GDP + H+ | cytosol | - | k141_210_25 | -
Cytidylate kinase (dCMP,dGTP) | Cytidine + DGTP ⇌ CMP + DGDP + H+ | cytosol | - | k141_210_25 | -
DATP cytidine 5'-phosphotransferase | Cytidine + DATP → CMP + DADP + H+ | cytosol | - | k141_210_25 | -
DATP uridine 5'-phosphotransferase | DATP + Uridine → DADP + UMP + H+ | cytosol | - | k141_210_25 | -
DCTP cytidine 5'-phosphotransferase | Cytidine + DCTP → CMP + DCDP + H+ | cytosol | - | k141_210_25 | -
DGTP uridine 5'-phosphotransferase | DGTP + Uridine → DGDP + UMP + H+ | cytosol | - | k141_210_25 | -
Dihydoorotic acid dehydrogenase NAD | (S)-Dihydroorotate + NAD+ → H+ + NADH + Orotate | cytosol | - | k141_245_181 | -
Deoxyribokinase | ATP + Deoxyribose → 2-Deoxy-D-ribose 5-phosphate + ADP + H+ | cytosol | - | k141_73_6 | -
DTTP uridine 5'-phosphotransferase | DTTP + Uridine → DTDP + UMP + H+ | cytosol | - | k141_210_25 | -
DUTP cytidine 5'-phosphotransferase | Cytidine + DUTP → CMP + DUDP + H+ | cytosol | - | k141_210_25 | -
DUTP diphosphatase | DUTP + H2O → DUMP + Diphosphate + H+ | cytosol | - | k141_319_36 | -
5'-nucleotidase (dUMP) | DUMP + H2O → Deoxyuridine + Phosphate | cytosol | - | k141_75_46 | -
Deoxyuridine phosphorylase | Deoxyuridine + Phosphate ⇌ 2-Deoxy-D-ribose 1-phosphate + Uracil | cytosol | - | k141_134_28 or k141_134_30 | -
Purine-nucleoside phosphorylase (Deoxyadenosine) | Deoxyadenosine + Phosphate ⇌ 2-Deoxy-D-ribose 1-phosphate + Adenine | cytosol | - | k141_134_28 | -
Purine-nucleoside phosphorylase (Deoxyguanosine) | Deoxyguanosine + Phosphate ⇌ 2-Deoxy-D-ribose 1-phosphate + Guanine | cytosol | - | k141_134_28 | -
Purine-nucleoside phosphorylase (Deoxyinosine) | Deoxyinosine + Phosphate ⇌ 2-Deoxy-D-ribose 1-phosphate + Hypoxanthine | cytosol | - | k141_134_28 | -
Purine-nucleoside phosphorylase (Inosine) | Inosine + Phosphate ⇌ Hypoxanthine + Alpha-D-Ribose 1-phosphate | cytosol | - | k141_134_28 | -
Purine-nucleoside phosphorylase (Adenosine) | Adenosine + Phosphate ⇌ Adenine + Alpha-D-Ribose 1-phosphate | cytosol | - | k141_134_28 | -
Purine-nucleoside phosphorylase (Xanthosine) | Phosphate + Xanthosine ⇌ Alpha-D-Ribose 1-phosphate + Xanthine | cytosol | - | k141_134_28 | -
Pyrimidine-nucleoside phosphorylase (cytosine) | Cytidine + Phosphate ⇌ Cytosine + Alpha-D-Ribose 1-phosphate | cytosol | - | k141_134_30 | -
DUTP uridine 5'-phosphotransferase | DUTP + Uridine → DUDP + UMP + H+ | cytosol | - | k141_210_25 | -
Glutamyl-tRNA synthetase | ATP + L-Glutamate + TRNA (Glu) → AMP + L-Glutamyl-tRNA(Glu) + Diphosphate | cytosol | - | k141_288_1 | -
5-Methylcytosine aminohydrolase | 5-Methylcytosine + H2O + H+ → Ammonium + Thymine | cytosol | 3.5.4.1 | k141_249_40 | -
Nucleoside triphosphate pyrophosphorylase (ditp) | DITP(4-) + H2O → DIMP C10H12N4O7P + Diphosphate + H+ | cytosol | - | k141_25_27 | -
Nucleoside triphosphate pyrophosphorylase (xtp) | H2O + XTP → Diphosphate + Xanthosine 5'-phosphate + H+ | cytosol | - | k141_25_27 | -
Nucleoside triphosphate pyrophosphorylase (dgtp) | DGTP + H2O → DGMP + Diphosphate + H+ | cytosol | - | k141_25_27 | -
Nucleoside triphosphate pyrophosphorylase (gtp) | GTP + H2O → GMP + Diphosphate + H+ | cytosol | - | k141_25_27 | -
Nucleoside triphosphate pyrophosphorylase (utp) | H2O + UTP → Diphosphate + UMP + H+ | cytosol | - | k141_25_27 | -
Nucleoside triphosphate pyrophosphorylase (itp) | H2O + ITP → IMP + Diphosphate + H+ | cytosol | - | k141_25_27 | -
Purine-nucleoside phosphorylase (Guanosine) | Guanosine + Phosphate → Guanine + Alpha-D-Ribose 1-phosphate | cytosol | - | k141_134_28 | -
Pyrimidine-nucleoside phosphorylase (uracil) | Phosphate + Uridine → Alpha-D-Ribose 1-phosphate + Uracil | cytosol | - | k141_134_30 | -
UTP cytidine 5'-phosphotransferase | Cytidine + UTP → CMP + UDP + H+ | cytosol | - | k141_210_25 | -
DCTP uridine 5'-phosphotransferase | DCTP + Uridine → DCDP + UMP + H+ | cytosol | - | k141_210_25 | -
UTP uridine 5'-phosphotransferase | Uridine + UTP → UDP + UMP + H+ | cytosol | - | k141_210_25 | -
Uridine kinase (ATP:Uridine) | ATP + Uridine → ADP + UMP + H+ | cytosol | - | k141_210_25 | -
Uridine kinase (GTP:Uridine) | GTP + Uridine → GDP + UMP + H+ | cytosol | - | k141_210_25 | -
Uridine kinase (ITP:Uridine) | ITP + Uridine → IDP + UMP + H+ | cytosol | - | k141_210_25 | -
ITP cytidine 5'-phosphotransferase | Cytidine + ITP → CMP + IDP + H+ | cytosol | - | k141_151_2 | -

Subsystem: Nucleotide Metabolism